modelSbo (franciscozorrilla/Chalmers-iGEM2018): Folate biosynthesis
Organism: an organism or community that the file does not name
12 reactions and 9 genes.

reaction | equation | compartment | EC | gene rule | PMID
4-amino-4-deoxychorismate synthase | chorismate + L-glutamine → 4-amino-4-deoxychorismate + L-glutamate | cytoplasm | 2.6.1.85 | KQC41321.1 | -
dihydrofolate synthase | 7,8-dihydropteroate + ATP + L-glutamate → ADP + dihydrofolic acid + H+ + phosphate | cytoplasm | 6.3.2.12 | KQC41867.1 or KQC42748.1 | -
dihydrofolate reductase | dihydrofolic acid + H+ + NADPH → NADP(+) + THF | cytoplasm | 1.5.1.3 | KQC40932.1 | -
tetrahydrofolate:L-glutamate gamma-ligase (ADP-forming) | ATP + L-glutamate + THF ⇌ 5,6,7,8-tetrahydrofolyl-L-glutamic acid + ADP + H+ + phosphate | cytoplasm | 6.3.2.17 | KQC40928.1 or KQC41867.1 or KQC42748.1 | -
dihydrofolate reductase | dihydrofolic acid + H+ + NADPH → NADP(+) + THF | mitochondrion | 1.5.1.3 | KQC40932.1 | -
dihydroneopterin aldolase | 7,8-dihydroneopterin → 2-amino-6-(hydroxymethyl)-7,8-dihydropteridin-4-ol + glycolaldehyde | mitochondrion | 2.5.1.15, 2.7.6.3, 4.1.2.25 | KQC41574.1 | -
2-amino-4-hydroxy-6-hydroxymethyldihydropteridine diphosphokinase | 2-amino-6-(hydroxymethyl)-7,8-dihydropteridin-4-ol + ATP → (2-amino-4-hydroxy-7,8-dihydropteridin-6-yl)methyl trihydrogen diphosphate + AMP + H+ | mitochondrion | 2.5.1.15, 2.7.6.3, 4.1.2.25 | KQC41574.1 | -
dihydropteroate synthase | (2-amino-4-hydroxy-7,8-dihydropteridin-6-yl)methyl trihydrogen diphosphate + 4-aminobenzoate → 7,8-dihydropteroate + diphosphate | mitochondrion | 2.5.1.15, 2.7.6.3, 4.1.2.25 | KQC41574.1 | -
dihydropteroate synthase | 2-amino-6-(hydroxymethyl)-7,8-dihydropteridin-4-ol + 4-aminobenzoate → 7,8-dihydropteroate + H2O | mitochondrion | 2.5.1.15, 2.7.6.3, 4.1.2.25 | KQC41574.1 | -
GTP cyclohydrolase I | GTP + H2O → 7,8-dihydroneopterin 3'-triphosphate + formate + H+ | cytoplasm | 3.5.4.16 | KQC43641.1 | -
alkaline phosphatase (dihydroneopterin) | 7,8-dihydroneopterin 3'-triphosphate + 3 H2O → 7,8-dihydroneopterin + 2 H+ + 3 phosphate | cytoplasm | 3.1.3.1, 3.1.3.54, 3.1.7.6 | KQC44528.1 | -
GTP cyclohydrolase II | GTP + 3 H2O → 2,5-diamino-4-hydroxy-6-(5-phosphoribosylamino)pyrimidine + diphosphate + formate + 2 H+ | cytoplasm | 3.5.4.25 | KQC45387.1 | -